One subsystem of Lactobacillus composti DSM 18527 = JCM 14202 (Tjmoutinho/Lactobacillus), a genome-scale metabolic model of Agrilactobacillus composti DSM 18527 = JCM 14202: 26 reactions and 27 genes.
The model file names no subsystems; reactions are grouped by the subsystem or pathway that their identifiers have in BiGG, VMH, KEGG or MetaCyc, so a group may be only a fragment of its pathway.

- H2O + H+ + Creatinine <=> NH3 + N-Methylhydantoin in the cytosol. Creatinine iminohydrolase (EC 3.5.4.1, 3.5.4.21), encoded by 1423734_._3_._peg_._1450 or 1423734_._3_._peg_._3300.
- NH3 + 2,5-Dioxopentanoate => H2O + H+ + 1-Pyrroline-4-hydroxy-2-carboxylate in the cytosol. 1-Pyrroline-4-hydroxy-2-carboxylate aminohydrolase (decyclizing) (EC 3.5.4.22), encoded by 1423734_._3_._peg_._1452.
- H2O + NADP + gamma-glutamyl-gamma-butyraldehyde => NADPH + 2 H+ + gamma-Glutamyl-GABA in the cytosol. gamma-glutamyl-gamma aminobutyric acid dehydrogenase (EC 1.2.1.-), encoded by 1423734_._3_._peg_._2503 or 1423734_._3_._peg_._426.
- H2O + L-Arginine => NH3 + Citrulline in the cytosol. L-Arginine iminohydrolase (EC 3.5.3.6), encoded by 1423734_._3_._peg_._3095 or 1423734_._3_._peg_._3095.
- 2-Oxoglutarate + N-Acetylornithine <=> L-Glutamate + 2-Acetamido-5-oxopentanoate in the cytosol. N2-Acetyl-L-ornithine:2-oxoglutarate aminotransferase (EC 2.6.1.11), encoded by 1423734_._3_._peg_._2654.
- ATP + L-Glutamate <=> ADP + L-Glutamyl 5-phosphate in the cytosol. ATP:L-glutamate 5-phosphotransferase (EC 2.7.2.11), encoded by 1423734_._3_._peg_._521.
- NADPH + H+ + L-Glutamyl 5-phosphate => NADP + Phosphate + L-Glutamate5-semialdehyde in the cytosol. L-glutamate-5-semialdehyde:NADP+ 5-oxidoreductase (phosphorylating) (EC 1.2.1.41), encoded by 1423734_._3_._peg_._522.
- L-Glutamate5-semialdehyde => H2O + H+ + 1-Pyrroline-5-carboxylate in the cytosol. L-glutamate 5-semialdehyde dehydratase (spontaneous), no gene assigned.
- NADP + L-Proline <=> NADPH + 2 H+ + 1-Pyrroline-5-carboxylate in the cytosol. L-Proline:NADP+ 5-oxidoreductase (EC 1.5.1.2), encoded by 1423734_._3_._peg_._1943 or 1423734_._3_._peg_._2936.
- NAD + L-Proline <=> NADH + 2 H+ + 1-Pyrroline-5-carboxylate in the cytosol. L-Proline:NAD+ 5-oxidoreductase (EC 1.5.1.2), encoded by 1423734_._3_._peg_._1943 or 1423734_._3_._peg_._2936.
- Acetyl-CoA + L-Glutamate => CoA + H+ + N-Acetyl-L-glutamate in the cytosol. Acetyl-CoA:L-glutamate N-acetyltransferase (EC 2.3.1.1), encoded by 1423734_._3_._peg_._1430 or 1423734_._3_._peg_._2656.
- L-Glutamate + N-Acetylornithine <=> Ornithine + N-Acetyl-L-glutamate in the cytosol. N2-Acetyl-L-ornithine:L-glutamate N-acetyltransferase (EC 2.3.1.35), encoded by 1423734_._3_._peg_._1430 or 1423734_._3_._peg_._2656.
- Ornithine + H+ => CO2 + Putrescine in the cytosol. L-ornithine carboxy-lyase (putrescine-forming) (EC 4.1.1.17), encoded by 1423734_._3_._peg_._2879.
- Ornithine => NH3 + L-Proline in the cytosol. L-ornithine ammonia-lyase (cyclizing; L-proline-forming) (EC 4.3.1.12), encoded by 1423734_._3_._peg_._1506.
- H2O + N-Acetylornithine <=> Acetate + Ornithine in the cytosol. N2-Acetyl-L-ornithine amidohydrolase (EC 3.5.1.14, 3.5.1.16), encoded by 1423734_._3_._peg_._1369.
- L-Arginine + GABA <=> Ornithine + 4-Guanidinobutanoate in the cytosol. L-Arginine:4-aminobutanoate amidinotransferase (EC 2.1.4.1), encoded by 1423734_._3_._peg_._1486 or 1423734_._3_._peg_._3048.
- Ornithine + Carbamoylphosphate => Phosphate + H+ + Citrulline in the cytosol. Carbamoyl-phosphate:L-ornithine carbamoyltransferase (EC 2.1.3.3), encoded by 1423734_._3_._peg_._2653.
- H2O + 4-Guanidinobutanoate <=> Urea + GABA in the cytosol. 4-Guanidinobutanoate amidinohydrolase (EC 3.5.3.7), encoded by 1423734_._3_._peg_._3202.
- ATP + N-Acetyl-L-glutamate <=> ADP + n-acetylglutamyl-phosphate in the cytosol. ATP:N-acetyl-L-glutamate 5-phosphotransferase (EC 2.7.2.8), encoded by 1423734_._3_._peg_._2655 or 1423734_._3_._peg_._2655.
- NADPH + H+ + n-acetylglutamyl-phosphate => NADP + Phosphate + 2-Acetamido-5-oxopentanoate in the cytosol. N-acetyl-L-glutamate-5-semialdehyde:NADP+ 5-oxidoreductase (phosphrylating) (EC 1.2.1.38), encoded by 1423734_._3_._peg_._2657.
- H2O + 4-Guanidinobutanamide => NH3 + 4-Guanidinobutanoate in the cytosol. 4-Guanidinobutanamide amidohydrolase (EC 3.5.1.4), encoded by 1423734_._3_._peg_._1967.
- Carbamoylphosphate + N-Acetylornithine => Phosphate + H+ + N-Acetyl-L-citrulline in the cytosol. carbamoyl-phosphate:N2-acetyl-L-ornithine carbamoyltransferase (EC 2.1.3.9), encoded by 1423734_._3_._peg_._3186.
- H2O + NAD + 4-Aminobutanal => NADH + 2 H+ + GABA in the cytosol. 4-aminobutanal:NAD+ 1-oxidoreductase (EC 1.2.1.-, 1.2.1.19, 1.2.1.3), encoded by (1423734_._3_._peg_._2503 or 1423734_._3_._peg_._426) or 1423734_._3_._peg_._1606.
- H2O + NAD + gamma-glutamyl-gamma-butyraldehyde => NADH + 2 H+ + gamma-Glutamyl-GABA in the cytosol. rxn05126 (EC 1.2.1.-), encoded by 1423734_._3_._peg_._2503 or 1423734_._3_._peg_._426.
- 2 H2O + 2 H+ + N2-Succinyl-L-arginine => CO2 + 2 NH3 + N2-Succinyl-L-ornithine in the cytosol. N2-succinyl-L-arginine iminohydrolase (decarboxylating) (EC 2.6.1.69, 3.5.3.23), encoded by 1423734_._3_._peg_._3095.
- H2O + 3 H+ + Allophanate => 2 CO2 + 2 NH3 in the cytosol. Urea-1-carboxylate amidohydrolase (EC 3.5.1.54), encoded by 1423734_._3_._peg_._50 and 1423734_._3_._peg_._51.

Subsystem: Arginine and proline metabolism